Pathway: Base excision repair - Escherichia sp. F1
KEGG pathway esf03410
Organism: Escherichia sp. F1 (Prokaryotes > Bacteria > Enterobacteria > Escherichia)
The steps and any description are KEGG's general ones. This genome's genes are matched to them by orthology.
Only part of this genome's gene assignments is listed here.
Class: Genetic Information Processing > Replication and repair

## Genes
xthA (ACK8NJ_10480): exodeoxyribonuclease III [K01142; EC 3.1.11.2]
nfo (ACK8NJ_08460): deoxyribonuclease IV [K01151; EC 3.1.21.2]
tag (ACK8NJ_00830): DNA-3-methyladenine glycosylase I [K01246; EC 3.2.2.20]
alkA (ACK8NJ_08925): DNA-3-methyladenine glycosylase II [K01247; EC 3.2.2.21]
ligB (ACK8NJ_00350): DNA ligase (NAD+) [K01972; EC 6.5.1.2]
ligA (ACK8NJ_06750): DNA ligase (NAD+) [K01972; EC 6.5.1.2]
polA (ACK8NJ_22980): DNA polymerase I [K02335; EC 2.7.7.7]
mutY (ACK8NJ_04090): A/G-specific adenine glycosylase [K03575; EC 3.2.2.31]
ung (ACK8NJ_05905): uracil-DNA glycosylase [K03648; EC 3.2.2.27]
mug (ACK8NJ_03230): double-stranded uracil-DNA glycosylase [K03649; EC 3.2.2.28]
recJ (ACK8NJ_04450): single-stranded-DNA-specific exonuclease [K07462; EC 3.1.-.-]
mutM (ACK8NJ_00410): formamidopyrimidine-DNA glycosylase [K10563; EC 3.2.2.23, 4.2.99.18]
nth (ACK8NJ_11075): endonuclease III [K10773; EC 3.2.2.-, 4.2.99.18]
